Reactions with no subsystem in Bacillus anthracis str. 'Ames Ancestor' (part 17 of 24)
Subsystem of Bacillus anthracis str. 'Ames Ancestor' SEED model (ModelSEED/ProjectNotebooks), a genome-scale metabolic model of Bacillus anthracis str. 'Ames Ancestor'. It holds 701 reactions and 564 genes.

reaction | equation | compartment | EC | gene rule | PMID
(continued) and peg.4755 and peg.4757 and peg.4840 and peg.4843 and peg.4919 and peg.5465 and peg.5598 and peg.5601 and peg.5603 and peg.5617 and peg.603 and peg.604 and peg.605 and peg.676) or (peg.2303 and peg.319 and peg.341 and peg.3426 and peg.367 and peg.381 and peg.391 and peg.3923 and peg.393 and peg.3942 and peg.3954 and peg.3958 and peg.3972 and peg.398 and peg.3980 and peg.4008 and peg.402 and peg.403 and peg.4036 and peg.404 and peg.409 and peg.410 and peg.413 and peg.414 and peg.415 and peg.416 and peg.417 and peg.418 and peg.419 and peg.420 and peg.421 and peg.422 and peg.423 and peg.424 and peg.425 and peg.426 and peg.427 and peg.428 and peg.429 and peg.430 and peg.431 and peg.432 and peg.433 and peg.438 and peg.439 and peg.440 and peg.442 and peg.446 and peg.447 and peg.4491 and peg.4504 and peg.4569 and peg.4583 and peg.4584 and peg.4622 and peg.4624 and peg.4637 and peg.4739 and peg.4740 and peg.4741 and peg.4754 and peg.4755 and peg.4757 and peg.4840 and peg.4919 and peg.5224 and peg.5465 and peg.5598 and peg.5601 and peg.5603 and peg.5617 and peg.603 and peg.604 and peg.605 and peg.676) or (peg.2303 and peg.319 and peg.341 and peg.3426 and peg.367 and peg.381 and peg.391 and peg.3923 and peg.393 and peg.3942 and peg.3954 and peg.3958 and peg.3972 and peg.3980 and peg.4008 and peg.402 and peg.403 and peg.4036 and peg.404 and peg.409 and peg.410 and peg.413 and peg.414 and peg.415 and peg.416 and peg.417 and peg.418 and peg.419 and peg.420 and peg.421 and peg.422 and peg.423 and peg.424 and peg.425 and peg.426 and peg.427 and peg.428 and peg.429 and peg.430 and peg.431 and peg.432 and peg.433 and peg.438 and peg.439 and peg.440 and peg.442 and peg.4449 and peg.446 and peg.447 and peg.4491 and peg.4504 and peg.4569 and peg.4583 and peg.4584 and peg.4622 and peg.4624 and peg.4637 and peg.4739 and peg.4740 and peg.4741 and peg.4754 and peg.4755 and peg.4757 and peg.4840 and peg.4843 and peg.4919 and peg.5465 and peg.5598 and peg.5601 and peg.5603 and peg.5617 and peg.603 and peg.604 and peg.605 and peg.676) or (peg.2303 and peg.319 and peg.341 and peg.3426 and peg.367 and peg.381 and peg.391 and peg.3923 and peg.393 and peg.3942 and peg.3954 and peg.3958 and peg.3972 and peg.3980 and peg.4008 and peg.402 and peg.403 and peg.4036 and peg.404 and peg.409 and peg.410 and peg.413 and peg.414 and peg.415 and peg.416 and peg.417 and peg.418 and peg.419 and peg.420 and peg.421 and peg.422 and peg.423 and peg.424 and peg.425 and peg.426 and peg.427 and peg.428 and peg.429 and peg.430 and peg.431 and peg.432 and peg.433 and peg.438 and peg.439 and peg.440 and peg.442 and peg.4449 and peg.446 and peg.447 and peg.4491 and peg.4504 and peg.4569 and peg.4583 and peg.4584 and peg.4622 and peg.4624 and peg.4637 and peg.4739 and peg.4740 and peg.4741 and peg.4754 and peg.4755 and peg.4757 and peg.4840 and peg.4919 and peg.5224 and peg.5465 and peg.5598 and peg.5601 and peg.5603 and peg.5617 and peg.603 and peg.604 and peg.605 and peg.676) or (peg.2303 and peg.319 and peg.341 and peg.3426 and peg.367 and peg.381 and peg.391 and peg.3923 and peg.393 and peg.3942 and peg.3954 and peg.3958 and peg.3972 and peg.3980 and peg.4008 and peg.402 and peg.403 and peg.4036 and peg.404 and peg.409 and peg.410 and peg.413 and peg.414 and peg.415 and peg.416 and peg.417 and peg.418 and peg.419 and peg.420 and peg.421 and peg.422 and peg.423 and peg.424 and peg.425 and peg.426 and peg.427 and peg.428 and peg.429 and peg.430 and peg.431 and peg.432 and peg.433 and peg.438 and peg.439 and peg.440 and peg.442 and peg.446 and peg.447 and peg.4491 and peg.4504 and peg.4526 and peg.4569 and peg.4583 and peg.4584 and peg.4622 and peg.4624 and peg.4637 and peg.4739 and peg.4740 and peg.4741 and peg.4754 and peg.4755 and peg.4757 and peg.4840 and peg.4843 and peg.4919 and peg.5465 and peg.5598 and peg.5601 and peg.5603 and peg.5617 and peg.603 and peg.604 and peg.605 and peg.676) or (peg.2303 and peg.319 and peg.341 and peg.3426 and peg.367 and peg.381 and peg.391 and peg.3923 and peg.393 and peg.3942 and peg.3954 and peg.3958 and peg.3972 and peg.3980 and peg.4008 and peg.402 and peg.403 and peg.4036 and peg.404 and peg.409 and peg.410 and peg.413 and peg.414 and peg.415 and peg.416 and peg.417 and peg.418 and peg.419 and peg.420 and peg.421 and peg.422 and peg.423 and peg.424 and peg.425 and peg.426 and peg.427 and peg.428 and peg.429 and peg.430 and peg.431 and peg.432 and peg.433 and peg.438 and peg.439 and peg.440 and peg.442 and peg.446 and peg.447 and peg.4491 and peg.4504 and peg.4526 and peg.4569 and peg.4583 and peg.4584 and peg.4622 and peg.4624 and peg.4637 and peg.4739 and peg.4740 and peg.4741 and peg.4754 and peg.4755 and peg.4757 and peg.4840 and peg.4919 and peg.5224 and peg.5465 and peg.5598 and peg.5601 and peg.5603 and peg.5617 and peg.603 and peg.604 and peg.605 and peg.676) or (peg.2309 and peg.2313 and peg.2502 and peg.319 and peg.341 and peg.3426 and peg.367 and peg.381 and peg.391 and peg.3923 and peg.393 and peg.3934 and peg.3942 and peg.3954 and peg.3958 and peg.3972 and peg.398 and peg.3980 and peg.402 and peg.403 and peg.4036 and peg.404 and peg.409 and peg.410 and peg.413 and peg.414 and peg.415 and peg.416 and peg.417 and peg.418 and peg.419 and peg.420 and peg.421 and peg.422 and peg.423 and peg.424 and peg.425 and peg.426 and peg.427 and peg.428 and peg.429 and peg.430 and peg.431 and peg.432 and peg.433 and peg.438 and peg.439 and peg.440 and peg.442 and peg.446 and peg.447 and peg.4491 and peg.4504 and peg.4569 and peg.4622 and peg.4624 and peg.4637 and peg.4739 and peg.4740 and peg.4741 and peg.4840 and peg.4843 and peg.4919 and peg.5465 and peg.5497 and peg.5598 and peg.5601 and peg.5603 and peg.5617 and peg.603 and peg.604 and peg.605) or (peg.2309 and peg.2313 and peg.2502 and peg.319 and peg.341 and peg.3426 and peg.367 and peg.381 and peg.391 and peg.3923 and peg.393 and peg.3934 and peg.3942 and peg.3954 and peg.3958 and peg.3972 and peg.398 and peg.3980 and peg.402 and peg.403 and peg.4036 and peg.404 and peg.409 and peg.410 and peg.413 and peg.414 and peg.415 and peg.416 and peg.417 and peg.418 and peg.419 and peg.420 and peg.421 and peg.422 and peg.423 and peg.424 and peg.425 and peg.426 and peg.427 and peg.428 and peg.429 and peg.430 and peg.431 and peg.432 and peg.433 and peg.438 and peg.439 and peg.440 and peg.442 and peg.446 and peg.447 and peg.4491 and peg.4504 and peg.4569 and peg.4622 and peg.4624 and peg.4637 and peg.4739 and peg.4740 and peg.4741 and peg.4840 and peg.4919 and peg.5224 and peg.5465 and peg.5497 and peg.5598 and peg.5601 and peg.5603 and peg.5617 and peg.603 and peg.604 and peg.605) or (peg.2309 and peg.2313 and peg.2502 and peg.319 and peg.341 and peg.3426 and peg.367 and peg.381 and peg.391 and peg.3923 and peg.393 and peg.3934 and peg.3942 and peg.3954 and peg.3958 and peg.3972 and peg.3980 and peg.402 and peg.403 and peg.4036 and peg.404 and peg.409 and peg.410 and peg.413 and peg.414 and peg.415 and peg.416 and peg.417 and peg.418 and peg.419 and peg.420 and peg.421 and peg.422 and peg.423 and peg.424 and peg.425 and peg.426 and peg.427 and peg.428 and peg.429 and peg.430 and peg.431 and peg.432 and peg.433 and peg.438 and peg.439 and peg.440 and peg.442 and peg.4449 and peg.446 and peg.447 and peg.4491 and peg.4504 and peg.4569 and peg.4622 and peg.4624 and peg.4637 and peg.4739 and peg.4740 and peg.4741 and peg.4840 and peg.4843 and peg.4919 and peg.5465 and peg.5497 and peg.5598 and peg.5601 and peg.5603 and peg.5617 and peg.603 and peg.604 and peg.605) or (peg.2309 and peg.2313 and peg.2502 and peg.319 and peg.341 and peg.3426 and peg.367 and peg.381 and peg.391 and peg.3923 and peg.393 and peg.3934 and peg.3942 and peg.3954 and peg.3958 and peg.3972 and peg.3980 and peg.402 and peg.403 and peg.4036 and peg.404 and peg.409 and peg.410 and peg.413 and peg.414 and peg.415 and peg.416 and peg.417 and peg.418 and peg.419 and peg.420 and peg.421 and peg.422 and peg.423 and peg.424 and peg.425 and peg.426 and peg.427 and peg.428 and peg.429 and peg.430 and peg.431 and peg.432 and peg.433 and peg.438 and peg.439 and peg.440 and peg.442 and peg.4449 and peg.446 and peg.447 and peg.4491 and peg.4504 and peg.4569 and peg.4622 and peg.4624 and peg.4637 and peg.4739 and peg.4740 and peg.4741 and peg.4840 and peg.4919 and peg.5224 and peg.5465 and peg.5497 and peg.5598 and peg.5601 and peg.5603 and peg.5617 and peg.603 and peg.604 and peg.605) or (peg.2309 and peg.2313 and peg.2502 and peg.319 and peg.341 and peg.3426 and peg.367 and peg.381 and peg.391 and peg.3923 and peg.393 and peg.3934 and peg.3942 and peg.3954 and peg.3958 and peg.3972 and peg.3980 and peg.402 and peg.403 and peg.4036 and peg.404 and peg.409 and peg.410 and peg.413 and peg.414 and peg.415 and peg.416 and peg.417 and peg.418 and peg.419 and peg.420 and peg.421 and peg.422 and peg.423 and peg.424 and peg.425 and peg.426 and peg.427 and peg.428 and peg.429 and peg.430 and peg.431 and peg.432 and peg.433 and peg.438 and peg.439 and peg.440 and peg.442 and peg.446 and peg.447 and peg.4491 and peg.4504 and peg.4526 and peg.4569 and peg.4622 and peg.4624 and peg.4637 and peg.4739 and peg.4740 and peg.4741 and peg.4840 and peg.4843 and peg.4919 and peg.5465 and peg.5497 and peg.5598 and peg.5601 and peg.5603 and peg.5617 and peg.603 and peg.604 and peg.605) or (peg.2309 and peg.2313 and peg.2502 and peg.319 and peg.341 and peg.3426 and peg.367 and peg.381 and peg.391 and peg.3923 and peg.393 and peg.3934 and peg.3942 and peg.3954 and peg.3958 and peg.3972 and peg.3980 and peg.402 and peg.403 and peg.4036 and peg.404 and peg.409 and peg.410 and peg.413 and peg.414 and peg.415 and peg.416 and peg.417 and peg.418 and peg.419 and peg.420 and peg.421 and peg.422 and peg.423 and peg.424 and peg.425 and peg.426 and peg.427 and peg.428 and peg.429 and peg.430 and peg.431 and peg.432 and peg.433 and peg.438 and peg.439 and peg.440 and peg.442 and peg.446 and peg.447 and peg.4491 and peg.4504 and peg.4526 and peg.4569 and peg.4622 and peg.4624 and peg.4637 and peg.4739 and peg.4740 and peg.4741 and peg.4840 and peg.4919 and peg.5224 and peg.5465 and peg.5497 and peg.5598 and peg.5601 and peg.5603 and peg.5617 and peg.603 and peg.604 and peg.605) or (peg.2309 and peg.2313 and peg.2502 and peg.319 and peg.341 and peg.3426 and peg.367 and peg.381 and peg.391 and peg.3923 and peg.393 and peg.3942 and peg.3954 and peg.3958 and peg.3972 and peg.398 and peg.3980 and peg.402 and peg.403 and peg.4036 and peg.404 and peg.409 and peg.410 and peg.413 and peg.414 and peg.415 and peg.416 and peg.417 and peg.418 and peg.419 and peg.420 and peg.421 and peg.422 and peg.423 and peg.424 and peg.425 and peg.426 and peg.427 and peg.428 and peg.429 and peg.430 and peg.431 and peg.432 and peg.433 and peg.438 and peg.439 and peg.440 and peg.442 and peg.446 and peg.447 and peg.4491 and peg.4504 and peg.4569 and peg.4622 and peg.4624 and peg.4637 and peg.4739 and peg.4740 and peg.4741 and peg.4840 and peg.4843 and peg.4919 and peg.5465 and peg.5497 and peg.5598 and peg.5601 and peg.5603 and peg.5617 and peg.603 and peg.604 and peg.605 and peg.676) or (peg.2309 and peg.2313 and peg.2502 and peg.319 and peg.341 and peg.3426 and peg.367 and peg.381 and peg.391 and peg.3923 and peg.393 and peg.3942 and peg.3954 and peg.3958 and peg.3972 and peg.398 and peg.3980 and peg.402 and peg.403 and peg.4036 and peg.404 and peg.409 and peg.410 and peg.413 and peg.414 and peg.415 and peg.416 and peg.417 and peg.418 and peg.419 and peg.420 and peg.421 and peg.422 and peg.423 and peg.424 and peg.425 and peg.426 and peg.427 and peg.428 and peg.429 and peg.430 and peg.431 and peg.432 and peg.433 and peg.438 and peg.439 and peg.440 and peg.442 and peg.446 and peg.447 and peg.4491 and peg.4504 and peg.4569 and peg.4622 and peg.4624 and peg.4637 and peg.4739 and peg.4740 and peg.4741 and peg.4840 and peg.4919 and peg.5224 and peg.5465 and peg.5497 and peg.5598 and peg.5601 and peg.5603 and peg.5617 and peg.603 and peg.604 and peg.605 and peg.676) or (peg.2309 and peg.2313 and peg.2502 and peg.319 and peg.341 and peg.3426 and peg.367 and peg.381 and peg.391 and peg.3923 and peg.393 and peg.3942 and peg.3954 and peg.3958 and peg.3972 and peg.3980 and peg.402 and peg.403 and peg.4036 and peg.404 and peg.409 and peg.410 and peg.413 and peg.414 and peg.415 and peg.416 and peg.417 and peg.418 and peg.419 and peg.420 and peg.421 and peg.422 and peg.423 and peg.424 and peg.425 and peg.426 and peg.427 and peg.428 and peg.429 and peg.430 and peg.431 and peg.432 and peg.433 and peg.438 and peg.439 and peg.440 and peg.442 and peg.4449 and peg.446 and peg.447 and peg.4491 and peg.4504 and peg.4569 and peg.4622 and peg.4624 and peg.4637 and peg.4739 and peg.4740 and peg.4741 and peg.4840 and peg.4843 and peg.4919 and peg.5465 and peg.5497 and peg.5598 and peg.5601 and peg.5603 and peg.5617 and peg.603 and peg.604 and peg.605 and peg.676) or (peg.2309 and peg.2313 and peg.2502 and peg.319 and peg.341 and peg.3426 and peg.367 and peg.381 and peg.391 and peg.3923 and peg.393 and peg.3942 and peg.3954 and peg.3958 and peg.3972 and peg.3980 and peg.402 and peg.403 and peg.4036 and peg.404 and peg.409 and peg.410 and peg.413 and peg.414 and peg.415 and peg.416 and peg.417 and peg.418 and peg.419 and peg.420 and peg.421 and peg.422 and peg.423 and peg.424 and peg.425 and peg.426 and peg.427 and peg.428 and peg.429 and peg.430 and peg.431 and peg.432 and peg.433 and peg.438 and peg.439 and peg.440 and peg.442 and peg.4449 and peg.446 and peg.447 and peg.4491 and peg.4504 and peg.4569 and peg.4622 and peg.4624 and peg.4637 and peg.4739 and peg.4740 and peg.4741 and peg.4840 and peg.4919 and peg.5224 and peg.5465 and peg.5497 and peg.5598 and peg.5601 and peg.5603 and peg.5617 and peg.603 and peg.604 and peg.605 and peg.676) or (peg.2309 and peg.2313 and peg.2502 and peg.319 and peg.341 and peg.3426 and peg.367 and peg.381 and peg.391 and peg.3923 and peg.393 and peg.3942 and peg.3954 and peg.3958 and peg.3972 and peg.3980 and peg.402 and peg.403 and peg.4036 and peg.404 and peg.409 and peg.410 and peg.413 and peg.414 and peg.415 and peg.416 and peg.417 and peg.418 and peg.419 and peg.420 and peg.421 and peg.422 and peg.423 and peg.424 and peg.425 and peg.426 and peg.427 and peg.428 and peg.429 and peg.430 and peg.431 and peg.432 and peg.433 and peg.438 and peg.439 and peg.440 and peg.442 and peg.446 and peg.447 and peg.4491 and peg.4504 and peg.4526 and peg.4569 and peg.4622 and peg.4624 and peg.4637 and peg.4739 and peg.4740 and peg.4741 and peg.4840 and peg.4843 and peg.4919 and peg.5465 and peg.5497 and peg.5598 and peg.5601 and peg.5603 and peg.5617 and peg.603 and peg.604 and peg.605 and peg.676) or (peg.2309 and peg.2313 and peg.2502 and peg.319 and peg.341 and peg.3426 and peg.367 and peg.381 and peg.391 and peg.3923 and peg.393 and peg.3942 and peg.3954 and peg.3958 and peg.3972 and peg.3980 and peg.402 and peg.403 and peg.4036 and peg.404 and peg.409 and peg.410 and peg.413 and peg.414 and peg.415 and peg.416 and peg.417 and peg.418 and peg.419 and peg.420 and peg.421 and peg.422 and peg.423 and peg.424 and peg.425 and peg.426 and peg.427 and peg.428 and peg.429 and peg.430 and peg.431 and peg.432 and peg.433 and peg.438 and peg.439 and peg.440 and peg.442 and peg.446 and peg.447 and peg.4491 and peg.4504 and peg.4526 and peg.4569 and peg.4622 and peg.4624 and peg.4637 and peg.4739 and peg.4740 and peg.4741 and peg.4840 and peg.4919 and peg.5224 and peg.5465 and peg.5497 and peg.5598 and peg.5601 and peg.5603 and peg.5617 and peg.603 and peg.604 and peg.605 and peg.676) or (peg.2309 and peg.2313 and peg.319 and peg.341 and peg.3426 and peg.367 and peg.381 and peg.391 and peg.3923 and peg.393 and peg.3934 and peg.3942 and peg.3954 and peg.3958 and peg.3972 and peg.398 and peg.3980 and peg.402 and peg.403 and peg.4036 and peg.404 and peg.409 and peg.410 and peg.413 and peg.414 and peg.415 and peg.416 and peg.417 and peg.418 and peg.419 and peg.420 and peg.421 and peg.422 and peg.423 and peg.424 and peg.425 and peg.426 and peg.427 and peg.428 and peg.429 and peg.430 and peg.431 and peg.432 and peg.433 and peg.438 and peg.439 and peg.440 and peg.442 and peg.446 and peg.447 and peg.4491 and peg.4504 and peg.4569 and peg.4622 and peg.4624 and peg.4637 and peg.4739 and peg.4740 and peg.4741 and peg.4754 and peg.4755 and peg.4757 and peg.4840 and peg.4843 and peg.4919 and peg.5465 and peg.5497 and peg.5598 and peg.5601 and peg.5603 and peg.5617 and peg.603 and peg.604 and peg.605) or (peg.2309 and peg.2313 and peg.319 and peg.341 and peg.3426 and peg.367 and peg.381 and peg.391 and peg.3923 and peg.393 and peg.3934 and peg.3942 and peg.3954 and peg.3958 and peg.3972 and peg.398 and peg.3980 and peg.402 and peg.403 and peg.4036 and peg.404 and peg.409 and peg.410 and peg.413 and peg.414 and peg.415 and peg.416 and peg.417 and peg.418 and peg.419 and peg.420 and peg.421 and peg.422 and peg.423 and peg.424 and peg.425 and peg.426 and peg.427 and peg.428 and peg.429 and peg.430 and peg.431 and peg.432 and peg.433 and peg.438 and peg.439 and peg.440 and peg.442 and peg.446 and peg.447 and peg.4491 and peg.4504 and peg.4569 and peg.4622 and peg.4624 and peg.4637 and peg.4739 and peg.4740 and peg.4741 and peg.4754 and peg.4755 and peg.4757 and peg.4840 and peg.4919 and peg.5224 and peg.5465 and peg.5497 and peg.5598 and peg.5601 and peg.5603 and peg.5617 and peg.603 and peg.604 and peg.605) or (peg.2309 and peg.2313 and peg.319 and peg.341 and peg.3426 and peg.367 and peg.381 and peg.391 and peg.3923 and peg.393 and peg.3934 and peg.3942 and peg.3954 and peg.3958 and peg.3972 and peg.3980 and peg.402 and peg.403 and peg.4036 and peg.404 and peg.409 and peg.410 and peg.413 and peg.414 and peg.415 and peg.416 and peg.417 and peg.418 and peg.419 and peg.420 and peg.421 and peg.422 and peg.423 and peg.424 and peg.425 and peg.426 and peg.427 and peg.428 and peg.429 and peg.430 and peg.431 and peg.432 and peg.433 and peg.438 and peg.439 and peg.440 and peg.442 and peg.4449 and peg.446 and peg.447 and peg.4491 and peg.4504 and peg.4569 and peg.4622 and peg.4624 and peg.4637 and peg.4739 and peg.4740 and peg.4741 and peg.4754 and peg.4755 and peg.4757 and peg.4840 and peg.4843 and peg.4919 and peg.5465 and peg.5497 and peg.5598 and peg.5601 and peg.5603 and peg.5617 and peg.603 and peg.604 and peg.605) or (peg.2309 and peg.2313 and peg.319 and peg.341 and peg.3426 and peg.367 and peg.381 and peg.391 and peg.3923 and peg.393 and peg.3934 and peg.3942 and peg.3954 and peg.3958 and peg.3972 and peg.3980 and peg.402 and peg.403 and peg.4036 and peg.404 and peg.409 and peg.410 and peg.413 and peg.414 and peg.415 and peg.416 and peg.417 and peg.418 and peg.419 and peg.420 and peg.421 and peg.422 and peg.423 and peg.424 and peg.425 and peg.426 and peg.427 and peg.428 and peg.429 and peg.430 and peg.431 and peg.432 and peg.433 and peg.438 and peg.439 and peg.440 and peg.442 and peg.4449 and peg.446 and peg.447 and peg.4491 and peg.4504 and peg.4569 and peg.4622 and peg.4624 and peg.4637 and peg.4739 and peg.4740 and peg.4741 and peg.4754 and peg.4755 and peg.4757 and peg.4840 and peg.4919 and peg.5224 and peg.5465 and peg.5497 and peg.5598 and peg.5601 and peg.5603 and peg.5617 and peg.603 and peg.604 and peg.605) or (peg.2309 and peg.2313 and peg.319 and peg.341 and peg.3426 and peg.367 and peg.381 and peg.391 and peg.3923 and peg.393 and peg.3934 and peg.3942 and peg.3954 and peg.3958 and peg.3972 and peg.3980 and peg.402 and peg.403 and peg.4036 and peg.404 and peg.409 and peg.410 and peg.413 and peg.414 and peg.415 and peg.416 and peg.417 and peg.418 and peg.419 and peg.420 and peg.421 and peg.422 and peg.423 and peg.424 and peg.425 and peg.426 and peg.427 and peg.428 and peg.429 and peg.430 and peg.431 and peg.432 and peg.433 and peg.438 and peg.439 and peg.440 and peg.442 and peg.446 and peg.447 and peg.4491 and peg.4504 and peg.4526 and peg.4569 and peg.4622 and peg.4624 and peg.4637 and peg.4739 and peg.4740 and peg.4741 and peg.4754 and peg.4755 and peg.4757 and peg.4840 and peg.4843 and peg.4919 and peg.5465 and peg.5497 and peg.5598 and peg.5601 and peg.5603 and peg.5617 and peg.603 and peg.604 and peg.605) or (peg.2309 and peg.2313 and peg.319 and peg.341 and peg.3426 and peg.367 and peg.381 and peg.391 and peg.3923 and peg.393 and peg.3934 and peg.3942 and peg.3954 and peg.3958 and peg.3972 and peg.3980 and peg.402 and peg.403 and peg.4036 and peg.404 and peg.409 and peg.410 and peg.413 and peg.414 and peg.415 and peg.416 and peg.417 and peg.418 and peg.419 and peg.420 and peg.421 and peg.422 and peg.423 and peg.424 and peg.425 and peg.426 and peg.427 and peg.428 and peg.429 and peg.430 and peg.431 and peg.432 and peg.433 and peg.438 and peg.439 and peg.440 and peg.442 and peg.446 and peg.447 and peg.4491 and peg.4504 and peg.4526 and peg.4569 and peg.4622 and peg.4624 and peg.4637 and peg.4739 and peg.4740 and peg.4741 and peg.4754 and peg.4755 and peg.4757 and peg.4840 and peg.4919 and peg.5224 and peg.5465 and peg.5497 and peg.5598 and peg.5601 and peg.5603 and peg.5617 and peg.603 and peg.604 and peg.605) or (peg.2309 and peg.2313 and peg.319 and peg.341 and peg.3426 and peg.367 and peg.381 and peg.391 and peg.3923 and peg.393 and peg.3942 and peg.3954 and peg.3958 and peg.3972 and peg.398 and peg.3980 and peg.402 and peg.403 and peg.4036 and peg.404 and peg.409 and peg.410 and peg.413 and peg.414 and peg.415 and peg.416 and peg.417 and peg.418 and peg.419 and peg.420 and peg.421 and peg.422 and peg.423 and peg.424 and peg.425 and peg.426 and peg.427 and peg.428 and peg.429 and peg.430 and peg.431 and peg.432 and peg.433 and peg.438 and peg.439 and peg.440 and peg.442 and peg.446 and peg.447 and peg.4491 and peg.4504 and peg.4569 and peg.4622 and peg.4624 and peg.4637 and peg.4739 and peg.4740 and peg.4741 and peg.4754 and peg.4755 and peg.4757 and peg.4840 and peg.4843 and peg.4919 and peg.5465 and peg.5497 and peg.5598 and peg.5601 and peg.5603 and peg.5617 and peg.603 and peg.604 and peg.605 and peg.676) or (peg.2309 and peg.2313 and peg.319 and peg.341 and peg.3426 and peg.367 and peg.381 and peg.391 and peg.3923 and peg.393 and peg.3942 and peg.3954 and peg.3958 and peg.3972 and peg.398 and peg.3980 and peg.402 and peg.403 and peg.4036 and peg.404 and peg.409 and peg.410 and peg.413 and peg.414 and peg.415 and peg.416 and peg.417 and peg.418 and peg.419 and peg.420 and peg.421 and peg.422 and peg.423 and peg.424 and peg.425 and peg.426 and peg.427 and peg.428 and peg.429 and peg.430 and peg.431 and peg.432 and peg.433 and peg.438 and peg.439 and peg.440 and peg.442 and peg.446 and peg.447 and peg.4491 and peg.4504 and peg.4569 and peg.4622 and peg.4624 and peg.4637 and peg.4739 and peg.4740 and peg.4741 and peg.4754 and peg.4755 and peg.4757 and peg.4840 and peg.4919 and peg.5224 and peg.5465 and peg.5497 and peg.5598 and peg.5601 and peg.5603 and peg.5617 and peg.603 and peg.604 and peg.605 and peg.676) or (peg.2309 and peg.2313 and peg.319 and peg.341 and peg.3426 and peg.367 and peg.381 and peg.391 and peg.3923 and peg.393 and peg.3942 and peg.3954 and peg.3958 and peg.3972 and peg.3980 and peg.402 and peg.403 and peg.4036 and peg.404 and peg.409 and peg.410 and peg.413 and peg.414 and peg.415 and peg.416 and peg.417 and peg.418 and peg.419 and peg.420 and peg.421 and peg.422 and peg.423 and peg.424 and peg.425 and peg.426 and peg.427 and peg.428 and peg.429 and peg.430 and peg.431 and peg.432 and peg.433 and peg.438 and peg.439 and peg.440 and peg.442 and peg.4449 and peg.446 and peg.447 and peg.4491 and peg.4504 and peg.4569 and peg.4622 and peg.4624 and peg.4637 and peg.4739 and peg.4740 and peg.4741 and peg.4754 and peg.4755 and peg.4757 and peg.4840 and peg.4843 and peg.4919 and peg.5465 and peg.5497 and peg.5598 and peg.5601 and peg.5603 and peg.5617 and peg.603 and peg.604 and peg.605 and peg.676) or (peg.2309 and peg.2313 and peg.319 and peg.341 and peg.3426 and peg.367 and peg.381 and peg.391 and peg.3923 and peg.393 and peg.3942 and peg.3954 and peg.3958 and peg.3972 and peg.3980 and peg.402 and peg.403 and peg.4036 and peg.404 and peg.409 and peg.410 and peg.413 and peg.414 and peg.415 and peg.416 and peg.417 and peg.418 and peg.419 and peg.420 and peg.421 and peg.422 and peg.423 and peg.424 and peg.425 and peg.426 and peg.427 and peg.428 and peg.429 and peg.430 and peg.431 and peg.432 and peg.433 and peg.438 and peg.439 and peg.440 and peg.442 and peg.4449 and peg.446 and peg.447 and peg.4491 and peg.4504 and peg.4569 and peg.4622 and peg.4624 and peg.4637 and peg.4739 and peg.4740 and peg.4741 and peg.4754 and peg.4755 and peg.4757 and peg.4840 and peg.4919 and peg.5224 and peg.5465 and peg.5497 and peg.5598 and peg.5601 and peg.5603 and peg.5617 and peg.603 and peg.604 and peg.605 and peg.676) or (peg.2309 and peg.2313 and peg.319 and peg.341 and peg.3426 and peg.367 and peg.381 and peg.391 and peg.3923 and peg.393 and peg.3942 and peg.3954 and peg.3958 and peg.3972 and peg.3980 and peg.402 and peg.403 and peg.4036 and peg.404 and peg.409 and peg.410 and peg.413 and peg.414 and peg.415 and peg.416 and peg.417 and peg.418 and peg.419 and peg.420 and peg.421 and peg.422 and peg.423 and peg.424 and peg.425 and peg.426 and peg.427 and peg.428 and peg.429 and peg.430 and peg.431 and peg.432 and peg.433 and peg.438 and peg.439 and peg.440 and peg.442 and peg.446 and peg.447 and peg.4491 and peg.4504 and peg.4526 and peg.4569 and peg.4622 and peg.4624 and peg.4637 and peg.4739 and peg.4740 and peg.4741 and peg.4754 and peg.4755 and peg.4757 and peg.4840 and peg.4843 and peg.4919 and peg.5465 and peg.5497 and peg.5598 and peg.5601 and peg.5603 and peg.5617 and peg.603 and peg.604 and peg.605 and peg.676) or (peg.2309 and peg.2313 and peg.319 and peg.341 and peg.3426 and peg.367 and peg.381 and peg.391 and peg.3923 and peg.393 and peg.3942 and peg.3954 and peg.3958 and peg.3972 and peg.3980 and peg.402 and peg.403 and peg.4036 and peg.404 and peg.409 and peg.410 and peg.413 and peg.414 and peg.415 and peg.416 and peg.417 and peg.418 and peg.419 and peg.420 and peg.421 and peg.422 and peg.423 and peg.424 and peg.425 and peg.426 and peg.427 and peg.428 and peg.429 and peg.430 and peg.431 and peg.432 and peg.433 and peg.438 and peg.439 and peg.440 and peg.442 and peg.446 and peg.447 and peg.4491 and peg.4504 and peg.4526 and peg.4569 and peg.4622 and peg.4624 and peg.4637 and peg.4739 and peg.4740 and peg.4741 and peg.4754 and peg.4755 and peg.4757 and peg.4840 and peg.4919 and peg.5224 and peg.5465 and peg.5497 and peg.5598 and peg.5601 and peg.5603 and peg.5617 and peg.603 and peg.604 and peg.605 and peg.676) or (peg.2309 and peg.2502 and peg.319 and peg.3396 and peg.341 and peg.3426 and peg.367 and peg.381 and peg.391 and peg.3923 and peg.393 and peg.3934 and peg.3942 and peg.3954 and peg.3958 and peg.3972 and peg.398 and peg.3980 and peg.402 and peg.403 and peg.4036 and peg.404 and peg.409 and peg.410 and peg.413 and peg.414 and peg.415 and peg.416 and peg.417 and peg.418 and peg.419 and peg.420 and peg.421 and peg.422 and peg.423 and peg.424 and peg.425 and peg.426 and peg.427 and peg.428 and peg.429 and peg.430 and peg.431 and peg.432 and peg.433 and peg.438 and peg.439 and peg.440 and peg.442 and peg.446 and peg.447 and peg.4491 and peg.4504 and peg.4569 and peg.4622 and peg.4624 and peg.4637 and peg.4739 and peg.4740 and peg.4741 and peg.4840 and peg.4843 and peg.4919 and peg.5465 and peg.5497 and peg.5598 and peg.5601 and peg.5603 and peg.5617 and peg.603 and peg.604 and peg.605) or (peg.2309 and peg.2502 and peg.319 and peg.3396 and peg.341 and peg.3426 and peg.367 and peg.381 and peg.391 and peg.3923 and peg.393 and peg.3934 and peg.3942 and peg.3954 and peg.3958 and peg.3972 and peg.398 and peg.3980 and peg.402 and peg.403 and peg.4036 and peg.404 and peg.409 and peg.410 and peg.413 and peg.414 and peg.415 and peg.416 and peg.417 and peg.418 and peg.419 and peg.420 and peg.421 and peg.422 and peg.423 and peg.424 and peg.425 and peg.426 and peg.427 and peg.428 and peg.429 and peg.430 and peg.431 and peg.432 and peg.433 and peg.438 and peg.439 and peg.440 and peg.442 and peg.446 and peg.447 and peg.4491 and peg.4504 and peg.4569 and peg.4622 and peg.4624 and peg.4637 and peg.4739 and peg.4740 and peg.4741 and peg.4840 and peg.4919 and peg.5224 and peg.5465 and peg.5497 and peg.5598 and peg.5601 and peg.5603 and peg.5617 and peg.603 and peg.604 and peg.605) or (peg.2309 and peg.2502 and peg.319 and peg.3396 and peg.341 and peg.3426 and peg.367 and peg.381 and peg.391 and peg.3923 and peg.393 and peg.3934 and peg.3942 and peg.3954 and peg.3958 and peg.3972 and peg.3980 and peg.402 and peg.403 and peg.4036 and peg.404 and peg.409 and peg.410 and peg.413 and peg.414 and peg.415 and peg.416 and peg.417 and peg.418 and peg.419 and peg.420 and peg.421 and peg.422 and peg.423 and peg.424 and peg.425 and peg.426 and peg.427 and peg.428 and peg.429 and peg.430 and peg.431 and peg.432 and peg.433 and peg.438 and peg.439 and peg.440 and peg.442 and peg.4449 and peg.446 and peg.447 and peg.4491 and peg.4504 and peg.4569 and peg.4622 and peg.4624 and peg.4637 and peg.4739 and peg.4740 and peg.4741 and peg.4840 and peg.4843 and peg.4919 and peg.5465 and peg.5497 and peg.5598 and peg.5601 and peg.5603 and peg.5617 and peg.603 and peg.604 and peg.605) or (peg.2309 and peg.2502 and peg.319 and peg.3396 and peg.341 and peg.3426 and peg.367 and peg.381 and peg.391 and peg.3923 and peg.393 and peg.3934 and peg.3942 and peg.3954 and peg.3958 and peg.3972 and peg.3980 and peg.402 and peg.403 and peg.4036 and peg.404 and peg.409 and peg.410 and peg.413 and peg.414 and peg.415 and peg.416 and peg.417 and peg.418 and peg.419 and peg.420 and peg.421 and peg.422 and peg.423 and peg.424 and peg.425 and peg.426 and peg.427 and peg.428 and peg.429 and peg.430 and peg.431 and peg.432 and peg.433 and peg.438 and peg.439 and peg.440 and peg.442 and peg.4449 and peg.446 and peg.447 and peg.4491 and peg.4504 and